AGORA2 Escherichia coli SEPT362: Biotin metabolism
Organism: Escherichia coli SEPT362
17 reactions and 9 genes.

- L-alanine + H+ + Pimeloyl-CoA <=> 8-Amino-7-oxononanoate + CO2 + CoA in the cytosol. 8-amino-7-oxononanoate synthase (EC 2.3.1.47), no gene assigned.
- 8-Amino-7-oxononanoate + S-Adenosyl-L-methionine <=> S-Adenosyl-4-methylthio-2-oxobutanoate + 7,8-Diaminononanoate in the cytosol. adenosylmethionine-8-amino-7-oxononanoate transaminase (EC 2.6.1.62), encoded by 1196033.3.5117.peg.
- ATP + CO2 + 7,8-Diaminononanoate => ADP + Dethiobiotin + 3 H+ + phosphate in the cytosol. dethiobiotin synthase (EC 6.3.3.3), encoded by 1196033.3.1704.peg or 1196033.3.5121.peg.
- S-Adenosyl-L-methionine + Dethiobiotin + Sulfur => Biotin + 5-Deoxyadenosine + H+ + L-methionine in the cytosol. Biotin synthase (EC 2.8.1.6), encoded by 1196033.3.5118.peg.
- d-biotin d-sulfoxide + H+ + NADH => Biotin + H2O + NAD+ in the cytosol. Biotin sulfoxide reductase (EC 1.-.-.-), encoded by A364_RS06880.
- d-biotin d-sulfoxide + H+ + NADPH => Biotin + H2O + NADP+ in the cytosol. Biotin sulfoxide reductase (EC 1.-.-.-), encoded by A364_RS06880.
- Holocarboxylase (biotin covalent bound to Lys residue of apoC) + ATP + Bicarbonate => ADP + Carboxybiotin-carboxyl-carrier protein + H+ + phosphate in the cytosol. biotin-carboxyl-carrier-protein:carbon-dioxide ligase (ADP-forming), encoded by A364_RS08400 and unknown gene and A364_RS04590 and A364_RS08395.
- S-Adenosyl-L-methionine + Malonyl-CoA => S-Adenosyl-L-homocysteine + Malonyl-CoA methyl ester in the cytosol. Malonyl-CoA methyltransferase BioC (EC 2.1.1.197), no gene assigned.
- H+ + Malonyl-[acyl-carrier protein] + Malonyl-CoA methyl ester => 3-ketoglutaryl-ACP methyl ester + CO2 + CoA in the cytosol. Malonyl-CoA condensation catalyzed by FabH, no gene assigned.
- 3-ketoglutaryl-ACP methyl ester + H+ + NADPH => 3-hydroxyglutaryl-ACP methyl ester + NADP+ in the cytosol. 3-ketoacyl-ACP-reductase (FabG), no gene assigned.
- 3-hydroxyglutaryl-ACP methyl ester => Enoylglutaryl-ACP methyl ester + H2O in the cytosol. 3-hydroxyacyl-ACP-dehydratase (FabZ), no gene assigned.
- Enoylglutaryl-ACP methyl ester + H+ + NADPH => Glutaryl-ACP methyl ester + NADP+ in the cytosol. Enoyl-ACP-reductase (FabI), no gene assigned.
- Glutaryl-ACP methyl ester + H+ + Malonyl-[acyl-carrier protein] => 3-ketopimeloyl-ACP methyl ester + acyl carrier protein + CO2 in the cytosol. Glutaryl-ACP condensation catalyzed by FabB or FabF, no gene assigned.
- 3-ketopimeloyl-ACP methyl ester + H+ + NADPH => 3-hydroxypimeloyl-ACP methyl ester + NADP+ in the cytosol. 3-ketoacyl-ACP-reductase (FabG), no gene assigned.
- 3-hydroxypimeloyl-ACP methyl ester => Enoylpimeloyl-ACP methyl ester + H2O in the cytosol. 3-hydroxyacyl-ACP-dehydratase (FabZ), no gene assigned.
- Enoylpimeloyl-ACP methyl ester + H+ + NADPH => NADP+ + Pimeloyl-ACP methyl ester in the cytosol. Enoyl-ACP-reductase (FabI), no gene assigned.
- H2O + Pimeloyl-ACP methyl ester => H+ + methanol + Pimeloyl-ACP in the cytosol. Cleavage of ester from pimeloyl-ACP methyl ester (BioH) (EC 3.1.1.85), encoded by 1196033.3.3615_4.peg.